Amino sugar and nucleotide sugar metabolism in an organism or community that the file does not name
Subsystem of 2025-01-08_Scott_draft-model-from-KBase-MSP-gapfilled (C-CoMP-STC/GEM-mit1002), a genome-scale metabolic model of an organism or community that the file does not name. It holds 7 reactions and 5 genes.
The model file names no subsystems; reactions are grouped by the subsystem or pathway that their identifiers have in BiGG, VMH, KEGG or MetaCyc, so a group may be only a fragment of its pathway.

reaction | equation | compartment | EC | gene rule | PMID
rxn01484_c0: N-Acetyl-D-glucosamine-6-phosphate amidohydrolase | H2O + N-Acetyl-D-glucosamine 6-phosphate <=> Acetate + D-Glucosamine phosphate | cytosol | 3.5.1.25 | 887_gene | -
rxn01485_c0: D-Glucosamine 1-phosphate 1,6-phosphomutase | D-Glucosamine1-phosphate <=> D-Glucosamine phosphate | cytosol | 5.4.2.10 | 1790_gene | -
rxn00016_c0: chitobiose N-acetylglucosaminohydrolase | H2O + Chitobiose => 2 N-Acetyl-D-glucosamine | cytosol | 3.2.1.52 | 1578_gene and 523_gene | -
rxn01505_c0: N-Acetyl-D-glucosamine 1-phosphate 1,6-phosphomutase | N-Acetyl-D-glucosamine 6-phosphate => N-Acetyl-D-glucosamine1-phosphate | cytosol | 5.4.2.3 | - | -
rxn00293_c0: UTP:N-acetyl-alpha-D-glucosamine-1-phosphate uridylyltransferase | UTP + N-Acetyl-D-glucosamine1-phosphate => PPi + UDP-N-acetylglucosamine | cytosol | 2.7.7.23 | - | -
rxn00461_c0: Phosphoenolpyruvate:UDP-N-acetyl-D-glucosamine 1-carboxyvinyl-transferase | UDP-N-acetylglucosamine + Phosphoenolpyruvate => Phosphate + UDP-N-acetylglucosamine enolpyruvate | cytosol | 2.5.1.7 | 820_gene | -
rxn02285_c0: UDP-N-acetylmuramate:NADP+ oxidoreductase | NADPH + H+ + UDP-N-acetylglucosamine enolpyruvate => UDP-MurNAc + NADP | cytosol | 1.1.1.158, 1.3.1.98 | - | -